Mannose Metabolism in Xylella fastidiosa 9a5c
Subsystem of Xylella fastidiosa 9a5c SEED model (ModelSEED/ProjectNotebooks), a genome-scale metabolic model of Xylella fastidiosa 9a5c. It holds 4 reactions and 4 genes.

1. ATP:D-glucose 6-phosphotransferase (rxn00975), EC 2.7.1.1
   ATP + D-Mannose <=> ADP + D-mannose-6-phosphate  (cytosol)
   Genes: peg.1606

2. D-Mannose-6-phosphate ketol-isomerase (rxn00559), EC 5.3.1.8
   D-mannose-6-phosphate <=> D-fructose-6-phosphate  (cytosol)
   Genes: peg.259

3. D-Mannose 6-phosphate 1,6-phosphomutase (rxn01329), EC 5.4.2.8
   D-mannose-6-phosphate <=> D-Mannose1-phosphate  (cytosol)
   Genes: peg.151 or peg.260

4. GDP:D-mannose-1-phosphate guanylyltransferase (rxn00640), EC 2.7.7.22
   GDP + D-Mannose1-phosphate <=> Phosphate + H+ + GDP-mannose  (cytosol)
   Genes: peg.259

Genes: peg.259, peg.1606, peg.151, peg.260